One subsystem of Path2Models BMID000000142780, a genome-scale metabolic model of Fibrella aestuarina BUZ 2: 2 reactions and 5 genes.
The model assigns no subsystems; reactions are grouped by the KEGG pathway of their KEGG reaction, so a group may be only a fragment of its pathway. Arrows are two-way because the pipeline did not curate directions.

reaction | equation | compartment | EC | gene rule | PMID
L-tyrosine:2-oxoglutarate aminotransferase | 2-oxoglutarate + L-tyrosine zwitterion ⇌ 3-(4-hydroxyphenyl)pyruvate + L-glutamate | intracellular | 2.6.1.1, 2.6.1.5, 2.6.1.57, 2.6.1.9 | FAES_0724 or FAES_0073 or FAES_3699 or FAES_4825 | -
Prephenate:NAD+ oxidoreductase(decarboxylating) | prephenate + NAD(+) ⇌ NADH(2-) + CO(2) + 3-(4-hydroxyphenyl)pyruvate | intracellular | 1.3.1.12, 1.3.1.43, 1.3.1.52 | FAES_4478 | -

Genes: FAES_0724, FAES_0073, FAES_3699, FAES_4825, FAES_4478

Subsystem: Novobiocin biosynthesis